One subsystem of Variovorax_paradoxus_EPS_SEED_model (yw595/SEED), a genome-scale metabolic model of Variovorax paradoxus EPS: 15 reactions and 18 genes.
The model file names no subsystems; reactions are grouped by the subsystem or pathway that their identifiers have in BiGG, VMH, KEGG or MetaCyc, so a group may be only a fragment of its pathway.

- NAD + NADPH → NADH + NADP in the cytosol. NADPH:NAD+ oxidoreductase (B-specific) (EC 1.6.1.2), encoded by peg.432 and peg.433 and peg.434.
- O2 + L-Aspartate → H2O2 + H+ + Iminoaspartate in the cytosol. L-aspartate oxidase (EC 1.4.3.16), encoded by peg.4811.
- Glycerone-phosphate + Iminoaspartate → 2 H2O + Phosphate + H+ + Quinolinate in the cytosol. quinolinate synthase (EC 2.5.1.72), encoded by peg.4816.
- 2 H+ + PRPP + Quinolinate → CO2 + PPi + Nicotinate ribonucleotide in the cytosol. Nicotinate-nucleotide:pyrophosphate phosphoribosyltransferase (EC 2.4.2.19), encoded by peg.4817.
- ATP + Nicotinate ribonucleotide ⇌ PPi + Deamido-NAD in the cytosol. ATP:nicotinamide-nucleotide adenylyltransferase (EC 2.7.7.18), encoded by peg.2767.
- ATP + NH3 + Deamido-NAD → NAD + PPi + AMP in the cytosol. Deamino-NAD+:ammonia ligase (AMP-forming) (EC 6.3.1.5, 6.3.5.1), encoded by (peg.756) or (peg.2597).
- H2O + ATP + L-Glutamine + Deamido-NAD → NAD + PPi + AMP + L-Glutamate in the cytosol. Deamido-NAD+:L-glutamine amido-ligase (AMP-forming) (EC 6.3.5.1), encoded by peg.2597.
- PPi + Nicotinate ribonucleotide ⇌ H+ + PRPP + Niacin in the cytosol. Nicotinate D-ribonucleotide:pyrophosphate phosphoribosyltransferase (EC 2.4.2.11), encoded by peg.1994.
- PPi + Nicotinamide ribonucleotide ⇌ H+ + PRPP + Nicotinamide in the cytosol. Nicotinamide-nucleotide:pyrophosphate (EC 2.4.2.12), encoded by peg.5757.
- H2O + Nicotinamide → NH3 + Niacin in the cytosol. Nicotinamide amidohydrolase (EC 3.5.1.19, 3.5.1.4), encoded by peg.217.
- H2O + Nicotinate ribonucleotide → Phosphate + H+ + Nicotinate D-ribonucleoside in the cytosol. Nicotinate D-ribonucleotide phosphohydrolase (EC 3.1.3.5), encoded by (peg.4384) or (peg.1188) or (peg.975).
- ATP + NAD ⇌ NADP + ADP in the cytosol. ATP:NAD+ 2'-phosphotransferase (EC 2.7.1.23), encoded by peg.5051.
- ATP + Nicotinamide ribonucleotide ⇌ NAD + PPi in the cytosol. ATP:nicotinamide-nucleotide adenylyltransferase (EC 2.7.7.18), encoded by peg.5756.
- ATP + N-Ribosylnicotinamide ⇌ ADP + Nicotinamide ribonucleotide in the cytosol. ATP:N-ribosylnicotinamide 5'-phosphotransferase (EC 2.7.1.22), encoded by peg.2206.
- H2O + Nicotinamide ribonucleotide → Phosphate + H+ + N-Ribosylnicotinamide in the cytosol. Nicotinamide ribonucleotide phosphohydrolase (EC 3.1.3.5), encoded by (peg.4384) or (peg.1188) or (peg.975).

Subsystem: Nicotinate and nicotinamide metabolism